One subsystem of AGORA2 Escherichia coli KTE210, a genome-scale metabolic model of Escherichia coli KTE210, version 2.01: 21 reactions and 23 genes.

reaction | equation | compartment | EC | gene rule | PMID
acetyl-CoA C-acyltransferase (butanoyl-CoA) (r) | Acetyl-CoA + Butanoyl-CoA <=> 3-Oxohexanoyl-CoA + Coenzyme A | cytosol | 2.3.1.16 | (A15U_RS00725 or WP_000531936.1 or A15U_RS08400 or WP_000438743.1 or A15U_RS08955) or (A15U_RS06150 or WP_000656029.1 or WP_001206184.1 or A15U_RS00725 or A15U_RS08955 or WP_000786517.1 or A15U_RS08400) | -
acetyl-CoA C-acyltransferase (hexanoyl-CoA) (r) | Acetyl-CoA + Hexanoyl-CoA (n-C6:0CoA) <=> 3-Oxooctanoyl-CoA + Coenzyme A | cytosol | 2.3.1.16 | A15U_RS00725 or WP_000531936.1 or A15U_RS08955 or WP_000438743.1 or A15U_RS08400 | -
acetyl-CoA C-acyltransferase (octanoyl-CoA) (r) | Acetyl-CoA + Octanoyl-CoA (n-C8:0CoA) <=> 3-Oxodecanoyl-CoA + Coenzyme A | cytosol | 2.3.1.16 | A15U_RS08955 or WP_000438743.1 or A15U_RS08400 or WP_000531936.1 or A15U_RS00725 | -
acetyl-CoA C-acyltransferase (decanoyl-CoA) (r) | Acetyl-CoA + Decanoyl-CoA (n-C10:0CoA) <=> 3-Oxododecanoyl-CoA + Coenzyme A | cytosol | 2.3.1.16 | WP_000531936.1 or A15U_RS00725 or WP_000438743.1 or A15U_RS08955 or A15U_RS08400 | -
acetyl-CoA C-acyltransferase (dodecanoyl-CoA) (r) | Acetyl-CoA + Dodecanoyl-CoA (n-C12:0CoA) <=> 3-Oxotetradecanoyl-CoA + Coenzyme A | cytosol | 2.3.1.16 | WP_000531936.1 or A15U_RS00725 or WP_000438743.1 or A15U_RS08955 or A15U_RS08400 | -
acetyl-CoA C-acyltransferase (tetradecanoyl-CoA) (r) | Acetyl-CoA + Tetradecanoyl-CoA (n-C14:0CoA) <=> 3-oxopalmitoyl-CoA(4-) + Coenzyme A | cytosol | 2.3.1.16 | WP_000531936.1 or A15U_RS00725 or A15U_RS08955 or WP_000438743.1 or A15U_RS08400 | -
O-Acylcarnitine acylhydrolase | Water + O-Acylcarnitine <=> R total + L-Carnitine + proton | cytosol | - | WP_000815435.1 or A15U_RS16115 | -
crotonobetainyl-CoA: carnitine CoA transferase | L-Carnitine + crotonobetainyl-CoA <=> L-Carnitinyl-CoA + crotonobetaine | cytosol | 2.8.3.21 | A15U_RS19935 | -
Butyrobetainyl-CoA conversion to crotonobetainyl-CoA | gamma-butyrobetainyl-CoA + Nicotinamide adenine dinucleotide <=> crotonobetainyl-CoA + proton + Nicotinamide adenine dinucleotide - reduced | cytosol | - | - | -
Acylcoa Hydrolase, Cis, Cis-11, 14-Eicosadienoyl Coenzyme A | cis,cis-11,14-eicosadienoyl-CoA + Water => Coenzyme A + Cis,Cis-11,14-Eicosadienoic Acid + proton | cytosol | - | A15U_RS09305 or A15U_RS18180 | -
(13Z,16Z)-Docosadi-13,16-enoyl-CoA hydrolase | (13Z,16Z)-Docosadi-13,16-enoyl-CoA + Water <=> Coenzyme A + 13,16-Docosadienoic acid + 2 proton | cytosol | - | A15U_RS18180 or A15U_RS09305 | -
fatty-acyl-ACP hydrolase | Water + Octanoyl-ACP (n-C8:0ACP) => acyl carrier protein + proton + octanoate (n-C8:0) | cytosol | 3.1.2.21 | A15U_RS18180 or A15U_RS09305 | -
Acetyl Coenzyme A Acp Transacylase | acyl carrier protein + Acetyl-CoA <=> Acetyl-ACP + Coenzyme A | cytosol | 2.3.1.38 | A15U_RS14285 and A15U_RS14265 | -
fatty-acyl-ACP hydrolase | Decanoyl-ACP (n-C10:0ACP) + Water <=> acyl carrier protein + caprate + proton | cytosol | - | A15U_RS18180 or A15U_RS09305 | -
Malonyl Coenzyme A-Acp Transacylase | acyl carrier protein + Malonyl-CoA <=> Coenzyme A + Malonyl-[acyl-carrier protein] | cytosol | 2.3.1.85 | A15U_RS14280 | -
(3S)-3-Hydroxyacyl-CoA:NAD+ oxidoreductase | (S)-3-Hydroxyacyl-CoA + Nicotinamide adenine dinucleotide <=> 3-Oxoacyl-CoA + proton + Nicotinamide adenine dinucleotide - reduced | cytosol | - | A15U_RS00720 or A15U_RS08405 | -
Palmitoyl Coenzyme A Hydrolase | clupanodonyl CoA + Water => clupanodonic acid + Coenzyme A + proton | cytosol | 3.1.2.2 | A15U_RS18180 or A15U_RS09305 | -
Palmitoyl Coenzyme A Hydrolase | 11Z,14Z,17Z-Eicosatrienoyl Coenzyme A + Water => 11,14,17-Eicosatrienoic acid + Coenzyme A + proton | cytosol | 3.1.2.2 | A15U_RS18180 or A15U_RS09305 | -
Palmitoyl Coenzyme A Hydrolase | adrenyl coenzyme A + Water => adrenic acid + Coenzyme A + proton | cytosol | 3.1.2.2 | A15U_RS18180 or A15U_RS09305 | -
Palmitoyl-CoA:retinol O-acyltransferase | O2 + Palmitoyl-CoA (n-C16:0CoA) + All-trans-Retinol => Retinyl Palmitate + Coenzyme A + Water | cytosol | - | A15U_RS08620 or WP_000086722.1 | -
(5-Glutamyl)-Peptide:Amino-Acid 5-Glutamyltransferase Arachidonic Acid Metabolism | Water + leukotriene C4(2-) <=> L-glutamate + Leukotriene D4 | cytosol | 3.4.19.14 | WP_000568418.1 or WP_000513775.1 | -

Subsystem: Fatty acid oxidation